The Consensus Genome-Scale Metabolic Model of Yeast (hongzhonglu/digital_cell_course): Transport [c, ce]
Organism: Saccharomyces cerevisiae S288C
30 reactions and 5 genes.

1. (1->3)-beta-D-glucan transport
   (1->3)-beta-D-glucan [cell envelope] <-> (1->3)-beta-D-glucan [cytoplasm]

2. choline transport
   choline [cell envelope] <-> choline [cytoplasm]
   Genes: HNM1 or PNS1

3. ATP transport, cytoplasm-cell envelope
   ATP [cytoplasm] <-> ATP [cell envelope]

4. ADP transport, cytoplasm-cell envelope
   ADP [cytoplasm] <-> ADP [cell envelope]

5. H+ transport, cytoplasm-cell envelope
   H+ [cytoplasm] <-> H+ [cell envelope]

6. phosphate transport, cytoplasm-cell envelope
   phosphate [cytoplasm] <-> phosphate [cell envelope]
   Genes: PHO87 or PHO90 or PHO84

7. palmitate transport, cell envelope-cytoplasm
   palmitate [cell envelope] <-> palmitate [cytoplasm]

8. palmitoleate transport, cell envelope-cytoplasm
   palmitoleate [cell envelope] <-> palmitoleate [cytoplasm]

9. stearate transport, cell envelope-cytoplasm
   stearate [cell envelope] <-> stearate [cytoplasm]

10. oleate transport, cell envelope-cytoplasm
   oleate [cell envelope] <-> oleate [cytoplasm]

11. icosanoyl-CoA transport, cell envelope-cytoplasm
   icosanoyl-CoA [cell envelope] <-> icosanoyl-CoA [cytoplasm]

12. docosanoyl-CoA transport, cell envelope-cytoplasm
   docosanoyl-CoA [cell envelope] <-> docosanoyl-CoA [cytoplasm]

13. tetracosanoyl-CoA transport, cell envelope-cytoplasm
   tetracosanoyl-CoA [cell envelope] <-> tetracosanoyl-CoA [cytoplasm]

14. hexacosanoyl-CoA transport, cell envelope-cytoplasm
   hexacosanoyl-CoA [cell envelope] <-> hexacosanoyl-CoA [cytoplasm]

15. 1-phosphatidyl-1D-myo-inositol 4,5-bisphosphate (1-16:0, 2-16:1) transport, cell envelope-cytoplasm
   1-phosphatidyl-1D-myo-inositol 4,5-bisphosphate (1-16:0, 2-16:1) [cell envelope] <-> 1-phosphatidyl-1D-myo-inositol 4,5-bisphosphate (1-16:0, 2-16:1) [cytoplasm]

16. 1-phosphatidyl-1D-myo-inositol 4,5-bisphosphate (1-16:1, 2-16:1) transport, cell envelope-cytoplasm
   1-phosphatidyl-1D-myo-inositol 4,5-bisphosphate (1-16:1, 2-16:1) [cell envelope] <-> 1-phosphatidyl-1D-myo-inositol 4,5-bisphosphate (1-16:1, 2-16:1) [cytoplasm]

17. 1-phosphatidyl-1D-myo-inositol 4,5-bisphosphate (1-18:0, 2-16:1) transport, cell envelope-cytoplasm
   1-phosphatidyl-1D-myo-inositol 4,5-bisphosphate (1-18:0, 2-16:1) [cell envelope] <-> 1-phosphatidyl-1D-myo-inositol 4,5-bisphosphate (1-18:0, 2-16:1) [cytoplasm]

18. 1-phosphatidyl-1D-myo-inositol 4,5-bisphosphate (1-18:1, 2-16:1) transport, cell envelope-cytoplasm
   1-phosphatidyl-1D-myo-inositol 4,5-bisphosphate (1-18:1, 2-16:1) [cell envelope] <-> 1-phosphatidyl-1D-myo-inositol 4,5-bisphosphate (1-18:1, 2-16:1) [cytoplasm]

19. 1-phosphatidyl-1D-myo-inositol 4,5-bisphosphate (1-16:0, 2-18:1) transport, cell envelope-cytoplasm
   1-phosphatidyl-1D-myo-inositol 4,5-bisphosphate (1-16:0, 2-18:1) [cell envelope] <-> 1-phosphatidyl-1D-myo-inositol 4,5-bisphosphate (1-16:0, 2-18:1) [cytoplasm]

20. 1-phosphatidyl-1D-myo-inositol 4,5-bisphosphate (1-16:1, 2-18:1) transport, cell envelope-cytoplasm
   1-phosphatidyl-1D-myo-inositol 4,5-bisphosphate (1-16:1, 2-18:1) [cell envelope] <-> 1-phosphatidyl-1D-myo-inositol 4,5-bisphosphate (1-16:1, 2-18:1) [cytoplasm]

21. 1-phosphatidyl-1D-myo-inositol 4,5-bisphosphate (1-18:0, 2-18:1) transport, cell envelope-cytoplasm
   1-phosphatidyl-1D-myo-inositol 4,5-bisphosphate (1-18:0, 2-18:1) [cell envelope] <-> 1-phosphatidyl-1D-myo-inositol 4,5-bisphosphate (1-18:0, 2-18:1) [cytoplasm]

22. 1-phosphatidyl-1D-myo-inositol 4,5-bisphosphate (1-18:1, 2-18:1) transport, cell envelope-cytoplasm
   1-phosphatidyl-1D-myo-inositol 4,5-bisphosphate (1-18:1, 2-18:1) [cell envelope] <-> 1-phosphatidyl-1D-myo-inositol 4,5-bisphosphate (1-18:1, 2-18:1) [cytoplasm]

23. 1-phosphatidyl-1D-myo-inositol 4-phosphate (1-16:0, 2-16:1) transport, cell envelope-cytoplasm
   1-phosphatidyl-1D-myo-inositol 4-phosphate (1-16:0, 2-16:1) [cell envelope] <-> 1-phosphatidyl-1D-myo-inositol 4-phosphate (1-16:0, 2-16:1) [cytoplasm]

24. 1-phosphatidyl-1D-myo-inositol 4-phosphate (1-16:1, 2-16:1) transport, cell envelope-cytoplasm
   1-phosphatidyl-1D-myo-inositol 4-phosphate (1-16:1, 2-16:1) [cell envelope] <-> 1-phosphatidyl-1D-myo-inositol 4-phosphate (1-16:1, 2-16:1) [cytoplasm]

25. 1-phosphatidyl-1D-myo-inositol 4-phosphate (1-18:0, 2-16:1) transport, cell envelope-cytoplasm
   1-phosphatidyl-1D-myo-inositol 4-phosphate (1-18:0, 2-16:1) [cell envelope] <-> 1-phosphatidyl-1D-myo-inositol 4-phosphate (1-18:0, 2-16:1) [cytoplasm]

26. 1-phosphatidyl-1D-myo-inositol 4-phosphate (1-18:1, 2-16:1) transport, cell envelope-cytoplasm
   1-phosphatidyl-1D-myo-inositol 4-phosphate (1-18:1, 2-16:1) [cell envelope] <-> 1-phosphatidyl-1D-myo-inositol 4-phosphate (1-18:1, 2-16:1) [cytoplasm]

27. 1-phosphatidyl-1D-myo-inositol 4-phosphate (1-16:0, 2-18:1) transport, cell envelope-cytoplasm
   1-phosphatidyl-1D-myo-inositol 4-phosphate (1-16:0, 2-18:1) [cell envelope] <-> 1-phosphatidyl-1D-myo-inositol 4-phosphate (1-16:0, 2-18:1) [cytoplasm]

28. 1-phosphatidyl-1D-myo-inositol 4-phosphate (1-16:1, 2-18:1) transport, cell envelope-cytoplasm
   1-phosphatidyl-1D-myo-inositol 4-phosphate (1-16:1, 2-18:1) [cell envelope] <-> 1-phosphatidyl-1D-myo-inositol 4-phosphate (1-16:1, 2-18:1) [cytoplasm]

29. 1-phosphatidyl-1D-myo-inositol 4-phosphate (1-18:0, 2-18:1) transport, cell envelope-cytoplasm
   1-phosphatidyl-1D-myo-inositol 4-phosphate (1-18:0, 2-18:1) [cell envelope] <-> 1-phosphatidyl-1D-myo-inositol 4-phosphate (1-18:0, 2-18:1) [cytoplasm]

30. 1-phosphatidyl-1D-myo-inositol 4-phosphate (1-18:1, 2-18:1) transport, cell envelope-cytoplasm
   1-phosphatidyl-1D-myo-inositol 4-phosphate (1-18:1, 2-18:1) [cell envelope] <-> 1-phosphatidyl-1D-myo-inositol 4-phosphate (1-18:1, 2-18:1) [cytoplasm]